Valine, leucine and isoleucine degradation in Campylobacter jejuni subsp. jejuni NCTC 11168 = ATCC 700819
Subsystem of Campylobacter jejuni subsp. jejuni NCTC 11168 (ModelSEED/ProjectNotebooks), a genome-scale metabolic model of Campylobacter jejuni subsp. jejuni NCTC 11168 = ATCC 700819. It holds 3 reactions and 1 gene.
The model file names no subsystems; reactions are grouped by the subsystem or pathway that their identifiers have in BiGG, VMH, KEGG or MetaCyc, so a group may be only a fragment of its pathway.

1. L-Valine:2-oxoglutarate aminotransferase (rxn00903), EC 2.6.1.42, 2.6.1.6
   2-Oxoglutarate + L-Valine ⇌ 3-Methyl-2-oxobutanoate + L-Glutamate  (cytosol)
   Genes: peg_241

2. L-Leucine:2-oxoglutarate aminotransferase (rxn00806), EC 2.6.1.42, 2.6.1.6, 2.6.1.67
   2-Oxoglutarate + L-Leucine ⇌ 4MOP + L-Glutamate  (cytosol)
   Genes: peg_241

3. L-Isoleucine:2-oxoglutarate aminotransferase (rxn01575), EC 2.6.1.42
   2-Oxoglutarate + L-Isoleucine ⇌ 3MOP + L-Glutamate  (cytosol)
   Genes: peg_241